BiGGr 562_17622: Reactions with no subsystem (part 2 of 4)
Organism: Escherichia coli (genome 562.17622)
579 reactions and 255 genes.

- sn-glycerol 3-phosphate(2-) + Octadecanoyl-phosphate (n-C18:0) → 1-stearoyl-sn-glycero-3-phosphate(2-) + hydron + phosphate in the cytosol. Acyl-phosphate:glycerol-3-phosphate acyltransferase (C18:0), encoded by EPDCJKAB_00653.
- hydron + NADPH(4-) + Trans-octadec-2-enoyl-[acyl-carrier protein] → NADP(3-) + Octadecanoyl-ACP (n-C18:0ACP) in the cytosol. Enoyl-[acyl-carrier-protein] reductase (NADPH) (n-C18:0), encoded by EPDCJKAB_02462.
- 3-Oxohexadecanoyl-[acyl-carrier protein] + hydron + NADPH(4-) ⇌ R-3-hydroxypalmitoyl-[acyl-carrier protein] + NADP(3-) in the cytosol. 3-oxoacyl-[acyl-carrier-protein] reductase (n-C16:0), encoded by EPDCJKAB_02804.
- R-3-hydroxypalmitoyl-[acyl-carrier protein] → H2O + Trans-Hexadec-2-enoyl-[acyl-carrier protein] in the cytosol. 3-hydroxyacyl-[acyl-carrier-protein] dehydratase (n-C16:0), encoded by EPDCJKAB_02926 or EPDCJKAB_03728.
- hydron + NADPH(4-) + Trans-Hexadec-2-enoyl-[acyl-carrier protein] → NADP(3-) + Palmitoyl-ACP (n-C16:0ACP) in the cytosol. Enoyl-[acyl-carrier-protein] reductase (NADPH) (n-C16:0), encoded by EPDCJKAB_02462.
- hydron + Malonyl-[acyl-carrier protein] + Palmitoyl-ACP (n-C16:0ACP) → 3-Oxooctadecanoyl-[acyl-carrier protein] + Acyl carrier protein + CO2 in the cytosol. 3-oxoacyl-[acyl-carrier-protein] synthase (n-C18:0), encoded by EPDCJKAB_02802 or EPDCJKAB_01457.
- 3-Oxooctadecanoyl-[acyl-carrier protein] + hydron + NADPH(4-) ⇌ (R)-3-Hydroxyoctadecanoyl-[acyl-carrier protein] + NADP(3-) in the cytosol. 3-oxoacyl-[acyl-carrier-protein] reductase (n-C18:0), encoded by EPDCJKAB_02804.
- (R)-3-Hydroxyoctadecanoyl-[acyl-carrier protein] → H2O + Trans-octadec-2-enoyl-[acyl-carrier protein] in the cytosol. 3-hydroxyacyl-[acyl-carrier-protein] dehydratase (n-C18:0), encoded by EPDCJKAB_02926 or EPDCJKAB_03728.
- 0.000223 (6R)-10-formyltetrahydrofolate(2-) [cytosol] + 2.6e-05 di-mu-sulfido-diiron(2+) [cytosol] + 0.000223 3-(all-trans-octaprenyl)benzene-1,2-diol [cytosol] + 0.00026 tetra-mu3-sulfido-tetrairon(2+) [cytosol] + 0.513689 L-alanine [cytosol] + 0.000223 (S)-S-adenosyl-L-methionine [cytosol] + 0.295792 L-argininium(1+) [cytosol] + 0.241055 L-asparagine [cytosol] + 0.241055 L-aspartate(1-) [cytosol] + 75.5522 ATP(4-) [cytosol] + 2e-06 biotinate [cytosol] + 0.005205 calcium(2+) [cytosol] + 0.005205 chloride [cytosol] + 0.000576 coenzyme A(4-) [cytosol] + 2.5e-05 cobalt(2+) [cytosol] + 0.133508 CTP(4-) [cytosol] + 0.000709 copper(2+) [cytosol] + 0.09158 L-cysteine zwitterion [cytosol] + 0.026166 dATP(4-) [cytosol] + 0.027017 dCTP(4-) [cytosol] + 0.027017 dGTP(4-) [cytosol] + 0.026166 dTTP(4-) [cytosol] + 0.000223 FAD [cytosol] + 0.006715 iron(2+) [cytosol] + 0.007808 iron(3+) [cytosol] + 0.26316 L-glutamine [cytosol] + 0.26316 L-glutamate(1-) [cytosol] + 0.612638 glycine [cytosol] + 0.215096 GTP(4-) [cytosol] + 70.0288 H2O [cytosol] + 0.094738 L-histidine zwitterion [cytosol] + 0.290529 L-isoleucine zwitterion [cytosol] + 0.195193 potassium(1+) [cytosol] + 0.019456 (KDO)2-lipid IVA(6-) [extracellular space] + 0.450531 L-leucine zwitterion [cytosol] + 0.343161 L-lysinium(1+) [cytosol] + 0.153686 L-methionine [cytosol] + 0.008675 magnesium(2+) [cytosol] + 0.000223 (6R)-5,10-methylenetetrahydrofolate(2-) [cytosol] + 0.000691 manganese(2+) [cytosol] + 7e-06 molybdate [cytosol] + 0.013894 Two disacharide linked murein units, pentapeptide crosslinked tetrapeptide (A2pm->D-ala) (middle of chain) [periplasm] + 0.001831 NAD(1-) [cytosol] + 0.000447 NADP(3-) [cytosol] + 0.013013 ammonium [cytosol] + 0.000323 nickel(2+) [cytosol] + 0.063814 1,2-dihexadecanoyl-sn-glycero-3-phosphoethanolamine zwitterion [periplasm] + 0.075214 Phosphatidylethanolamine (dihexadec-9enoyl, n-C16:1) [periplasm] + 0.185265 L-phenylalanine zwitterion [cytosol] + 0.000223 ferroheme b(2-) [cytosol] + 0.221055 L-proline [cytosol] + 0.000223 pyridoxal 5'-phosphate(2-) [cytosol] + 0.000223 riboflavin [cytosol] + 0.215792 L-serine [cytosol] + 0.000223 siroheme(8-) [cytosol] + 0.004338 sulfate [cytosol] + 9.8e-05 succinyl-CoA(5-) [cytosol] + 0.000223 (6S)-5,6,7,8-tetrahydrofolate(2-) [cytosol] + 0.000223 thiamine(1+) diphosphate(3-) [cytosol] + 0.253687 L-threonine zwitterion [cytosol] + 0.056843 L-tryptophan zwitterion [cytosol] + 0.137896 L-tyrosine [cytosol] + 5.5e-05 ditrans,polycis-undecaprenyl diphosphate(3-) [cytosol] + 0.144104 UTP(4-) [cytosol] + 0.423162 L-valine zwitterion [cytosol] + 0.000341 zinc(2+) [cytosol] → 75.3772 ADP(3-) [cytosol] + 75.3772 hydron [cytosol] + 75.3732 phosphate [cytosol] + 0.773903 diphosphate(3-) [cytosol]. Biomass reaction, no gene assigned.
- hydron + Phosphatidylserine (dihexadecanoyl, n-C16:0) → CO2 + 1,2-dihexadecanoyl-sn-glycero-3-phosphoethanolamine zwitterion in the cytosol. Phosphatidylserine decarboxylase (n-C16:0), encoded by EPDCJKAB_04218.
- hydron + Phosphatidylserine (dihexadec-9-enoyl, n-C16:1) → CO2 + Phosphatidylethanolamine (dihexadec-9enoyl, n-C16:1) in the cytosol. Phosphatidylserine decarboxylase (n-C16:1), encoded by EPDCJKAB_04218.
- 2 (S)-S-adenosyl-L-methionine + Phosphatidylethanolamine (dihexadec-9enoyl, n-C16:1) → 2 S-adenosyl-L-homocysteine zwitterion + Cyclopropane phosphatidylethanolamine (dihexadec-9,10-cyclo-anoyl, n-C16:0 cyclo) + 2 hydron in the cytosol. Cyclopropane fatty acid synthase (Phosphatidylethanolamine, n-C16:0), encoded by EPDCJKAB_02208.
- hydron + Phosphatidylserine (dioctadecanoyl, n-C18:0) → CO2 + 1,2-distearoylphosphatidylethanolamine zwitterion in the cytosol. Phosphatidylserine decarboxylase (n-C18:0), encoded by EPDCJKAB_04218.
- FAD + hydron + NADPH(4-) → FADH2(2-) + NADP(3-) in the cytosol. FAD reductase, encoded by EPDCJKAB_01089 and EPDCJKAB_01090.
- FADH2(2-) + 2 Fe-enterobactin → 2 enterobactin + FAD + 2 iron(2+) + 2 hydron in the cytosol. Fe-enterobactin reduction (Fe(III)-unloading), no gene assigned.
- ATP(4-) + FADH2(2-) + 2 iron(2+) + H2O + SufBCD scaffold complex + 2 SufSE with bound sulfur → ADP(3-) + FAD + 7 hydron + phosphate + SufBCD with bound [2Fe-2S] cluster + 2 SufSE sulfur acceptor complex in the cytosol. SUF [2Fe-2S] Synthesis, encoded by EPDCJKAB_02189 and EPDCJKAB_02186 and EPDCJKAB_02188 and EPDCJKAB_02187 and EPDCJKAB_02190.
- 4 hydron + SufBCD with bound [2Fe-2S] cluster → di-mu-sulfido-diiron(2+) + SufBCD scaffold complex in the cytosol. SUF [2Fe-2S] Transfer, encoded by EPDCJKAB_02187 and EPDCJKAB_02188 and EPDCJKAB_02185 and EPDCJKAB_02186.
- di-mu-sulfido-diiron(2+) + (S)-S-adenosyl-L-methionine + (4R,5S)-dethiobiotin(1-) → [2Fe-1S] desulfurated iron-sulfur cluster + biotinate + 5'-deoxyadenosine + hydron + L-methionine in the cytosol. Biotin synthase, encoded by EPDCJKAB_03149.
- [2Fe-1S] desulfurated iron-sulfur cluster + ATP(4-) + H2O + SufBCD scaffold complex + SufSE with bound sulfur → ADP(3-) + 5 hydron + phosphate + SufBCD with bound [2Fe-2S] cluster + SufSE sulfur acceptor complex in the cytosol. SUF [2Fe-2S] regeneration, encoded by EPDCJKAB_02189 and EPDCJKAB_02190 and EPDCJKAB_02187 and EPDCJKAB_02188 and EPDCJKAB_02186.
- ATP(4-) + FADH2(2-) + 2 iron(2+) + H2O + SufBCD with bound [2Fe-2S] cluster + 2 SufSE with bound sulfur → ADP(3-) + FAD + 7 hydron + phosphate + SufBCD with two bound [2Fe-2S] clusters + 2 SufSE sulfur acceptor complex in the cytosol. SUF [2Fe-2S] Synthesis II, encoded by EPDCJKAB_02189 and EPDCJKAB_02186 and EPDCJKAB_02188 and EPDCJKAB_02187 and EPDCJKAB_02190.
- FADH2(2-) + 2 hydron + SufBCD with two bound [2Fe-2S] clusters → FAD + SufBCD with bound [4Fe-4S] cluster in the cytosol. SUF [4Fe-4S] Reduction, encoded by EPDCJKAB_02187 and EPDCJKAB_02188 and EPDCJKAB_02186.
- 4 hydron + SufBCD with bound [4Fe-4S] cluster → tetra-mu3-sulfido-tetrairon(2+) + SufBCD scaffold complex in the cytosol. SUF [4Fe-4S] Transfer, encoded by EPDCJKAB_02187 and EPDCJKAB_02188 and EPDCJKAB_02185 and EPDCJKAB_02186.
- tetra-mu3-sulfido-tetrairon(2+) + 2 (S)-S-adenosyl-L-methionine + hydron + NAD(1-) + Octanoate (protein bound) → di-mu-sulfido-diiron(2+) + 2 5'-deoxyadenosine + 2 iron(2+) + Lipoate (protein bound) + 2 L-methionine + NADH(2-) in the cytosol. Lipoate synthase, encoded by EPDCJKAB_03297.
- FADH2(2-) + 2 iron(2+) + 2 IscS with bound sulfur + IscU scaffold protein → FAD + 6 hydron + 2 IscS sulfur acceptor protein + IscU with bound [2Fe-2S] cluster in the cytosol. ISC [2Fe-2S] Synthesis, encoded by EPDCJKAB_01276 and EPDCJKAB_01277.
- L-cysteine zwitterion + IscS sulfur acceptor protein → L-alanine + IscS with bound sulfur in the cytosol. ISC Cysteine desulfuration, encoded by EPDCJKAB_01276.
- IscS with bound sulfur + MoaD Protein with bound AMP + NADH(2-) → adenosine 5'-monophosphate(2-) + IscS sulfur acceptor protein + MoaD Protein with thiocarboxylate + NAD(1-) in the cytosol. MoaD sulfuration (nadh, assumed), encoded by EPDCJKAB_03140 and EPDCJKAB_01276.
- Cyclic pyranopterin monophosphate + copper(2+) + 2 MoaD Protein with thiocarboxylate → 5 hydron + 2 MoaD Protein with carboxylate + Molybdopterin in the cytosol. Molybdopterin synthase, encoded by EPDCJKAB_03139 and EPDCJKAB_03140.
- ATP(4-) + hydron + MoaD Protein with carboxylate → MoaD Protein with bound AMP + diphosphate(3-) in the cytosol. Molybdopterin synthase sulfurylase, encoded by EPDCJKAB_03099.
- ATP(4-) + hydron + Molybdopterin → Adenylated molybdopterin + diphosphate(3-) in the cytosol. Molybdopterin adenylyltransferase, encoded by EPDCJKAB_03910.
- Molybdenum cofactor + Adenylated molybdopterin → adenosine 5'-monophosphate(2-) + Bis-molybdenum cofactor + copper(2+) in the cytosol. Bis-molybdenum cofactor synthase, encoded by EPDCJKAB_03098.
- Bis-molybdenum cofactor + GTP(4-) + hydron → Bis-molybdopterin mono-guanine dinucleotide + diphosphate(3-) in the cytosol. Bis-molybdopterin guanine dinucleotide synthase (single GDP), encoded by EPDCJKAB_04574 or (EPDCJKAB_04574 and EPDCJKAB_04575).
- Bis-molybdopterin mono-guanine dinucleotide + GTP(4-) + hydron → Bis-molybdopterin guanine dinucleotide + diphosphate(3-) in the cytosol. Bis-molybdopterin guanine dinucleotide synthase, encoded by (EPDCJKAB_04574 and EPDCJKAB_04575) or EPDCJKAB_04574.
- Adenylated molybdopterin + Tungsten binding cofactor → adenosine 5'-monophosphate(2-) + Tungsten bispterin cofactor + copper(2+) in the cytosol. Tungsten bispterin cofactor synthase, encoded by EPDCJKAB_03098.
- Tungsten bispterin cofactor + GTP(4-) + hydron → Tungsten bispterin cofactor mono-guanine dinucleotide + diphosphate(3-) in the cytosol. Tungsten bispterin guanine dinucleotide synthase (single GDP), encoded by (EPDCJKAB_04574 and EPDCJKAB_04575) or EPDCJKAB_04574.
- Tungsten bispterin cofactor mono-guanine dinucleotide + GTP(4-) + hydron → Tungsten bispterin cofactor guanine dinucleotide + diphosphate(3-) in the cytosol. Tungsten bispterin guanine dinucleotide synthase, encoded by (EPDCJKAB_04574 and EPDCJKAB_04575) or EPDCJKAB_04574.
- 2 hydron + Adenylated molybdopterin + tungstate → adenosine 5'-monophosphate(2-) + copper(2+) + H2O + Tungsten binding cofactor in the cytosol. Tungsten pterin cofactor synthase, encoded by EPDCJKAB_03098.
- 2 hydron + molybdate + Adenylated molybdopterin → adenosine 5'-monophosphate(2-) + copper(2+) + H2O + Molybdenum cofactor in the cytosol. Molybdenum cofactor synthase, encoded by EPDCJKAB_03098.
- GTP(4-) + hydron + Molybdenum cofactor → Molybdopterin guanine dinucleotide + diphosphate(3-) in the cytosol. Molybdopterin guanine dinucleotide synthase, encoded by (EPDCJKAB_04574 and EPDCJKAB_04575) or EPDCJKAB_04574.
- CTP(4-) + hydron + Molybdenum cofactor → Molybdopterin cytosine dinucleotide + diphosphate(3-) in the cytosol. Molybdopterin cytidine dinucleotide synthase, encoded by EPDCJKAB_00956.
- hydron + NADH(2-) + Trans-Tetradec-2-enoyl-[acyl-carrier protein] → Myristoyl-ACP (n-C14:0ACP) + NAD(1-) in the cytosol. Enoyl-[acyl-carrier-protein] reductase (NADH) (n-C14:0), encoded by EPDCJKAB_02462.
- KDO(2)-lipid IV(A) with palmitoleoyl + Myristoyl-ACP (n-C14:0ACP) → Acyl carrier protein + Cold adapted KDO(2)-lipid (A) in the cytosol. Endotoxin Synthesis (myristoyl transferase), encoded by EPDCJKAB_02021.
- sn-glycerol 3-phosphate(2-) + Myristoyl-ACP (n-C14:0ACP) → 1-tetradecanoyl-sn-glycerol 3-phosphate + Acyl carrier protein in the cytosol. Glycerol-3-phosphate acyltransferase (C14:0), encoded by EPDCJKAB_02803 and EPDCJKAB_04378.
- 1-tetradecanoyl-sn-glycerol 3-phosphate + Myristoyl-ACP (n-C14:0ACP) → Acyl carrier protein + 1,2-dimyrsitoylphosphatidate(2-) in the cytosol. 1-tetradecanoyl-sn-glycerol 3-phosphate O-acyltransferase (n-C14:0), encoded by EPDCJKAB_00702.
- hydron + Malonyl-[acyl-carrier protein] + Myristoyl-ACP (n-C14:0ACP) → 3-Oxohexadecanoyl-[acyl-carrier protein] + Acyl carrier protein + CO2 in the cytosol. 3-oxoacyl-[acyl-carrier-protein] synthase (n-C16:0), encoded by EPDCJKAB_01457 or EPDCJKAB_02802.
- H2O + Myristoyl-ACP (n-C14:0ACP) → Acyl carrier protein + hydron + tetradecanoate in the cytosol. Fatty-acyl-ACP hydrolase, encoded by EPDCJKAB_03507.
- hydron + NADPH(4-) + Trans-3-cis-9-palmitoleoyl-[acyl-carrier protein] → Cis-hexadec-9-enoyl-[acyl-carrier protein] (n-C16:1) + NADP(3-) in the cytosol. Enoyl-[acyl-carrier-protein] reductase (NADPH) (n-C16:1), encoded by EPDCJKAB_02462.
- sn-glycerol 3-phosphate(2-) + Cis-hexadec-9-enoyl-[acyl-carrier protein] (n-C16:1) → 1-hexadec-9-enoyl-sn-glycerol 3-phosphate + Acyl carrier protein in the cytosol. Glycerol-3-phosphate acyltransferase (C16:1), encoded by EPDCJKAB_02803 and EPDCJKAB_04378.
- 1-hexadec-9-enoyl-sn-glycerol 3-phosphate + Cis-hexadec-9-enoyl-[acyl-carrier protein] (n-C16:1) → Acyl carrier protein + 1,2-dihexadec-9-enoyl-sn-glycerol 3-phosphate in the cytosol. 1-hexadec-7-enoyl-sn-glycerol 3-phosphate O-acyltransferase (n-C16:1), encoded by EPDCJKAB_00702.
- H2O + Cis-hexadec-9-enoyl-[acyl-carrier protein] (n-C16:1) → Acyl carrier protein + hydron + palmitoleate in the cytosol. Fatty-acyl-ACP hydrolase, encoded by EPDCJKAB_03507.
- Dodecanoyl-ACP (n-C12:0ACP) + hydron + Malonyl-[acyl-carrier protein] → 3-Oxotetradecanoyl-[acyl-carrier protein] + Acyl carrier protein + CO2 in the cytosol. 3-oxoacyl-[acyl-carrier-protein] synthase (n-C14:0), encoded by EPDCJKAB_01457 or EPDCJKAB_02802.
- hydron + NADPH(4-) + Trans-Dec-2-enoyl-[acyl-carrier protein] → Decanoyl-ACP (n-C10:0ACP) + NADP(3-) in the cytosol. Enoyl-[acyl-carrier-protein] reductase (NADPH) (n-C10:0), encoded by EPDCJKAB_02462.
- Decanoyl-ACP (n-C10:0ACP) + H2O → Acyl carrier protein + decanoate + hydron in the cytosol. Fatty-acyl-ACP hydrolase, encoded by EPDCJKAB_03507.
- hydron + NADH(2-) + Trans-3-cis-5-dodecenoyl-[acyl-carrier protein] → Cis-dodec-5-enoyl-[acyl-carrier protein] (n-C12:1) + NAD(1-) in the cytosol. Enoyl-[acyl-carrier-protein] reductase (NADH) (n-C12:1), encoded by EPDCJKAB_02462.
- precorrin-2(7-) + NAD(1-) → hydron + NADH(2-) + Sirohydrochlorin in the cytosol. Sirohydrochlorin dehydrogenase (NAD), encoded by EPDCJKAB_00350.
- hydron + Phosphatidylserine (ditetradec-7-enoyl, n-C14:1) → CO2 + Phosphatidylethanolamine (ditetradec-7-enoyl, n-C14:1) in the cytosol. Phosphatidylserine decarboxylase (n-C14:1), encoded by EPDCJKAB_04218.
- hydron + NADH(2-) + Trans-Dec-2-enoyl-[acyl-carrier protein] → Decanoyl-ACP (n-C10:0ACP) + NAD(1-) in the cytosol. Enoyl-[acyl-carrier-protein] reductase (NADH) (n-C10:0), encoded by EPDCJKAB_02462.
- 5-amino-1-(5-phospho-D-ribosyl)imidazole + H2O + NAD(1-) → 4-amino-2-methyl-5-phosphonatooxymethylpyrimidine(2-) + 2 formate + 3 hydron + NADH(2-) in the cytosol. 4-amino-2-methyl-5-phosphomethylpyrimidine synthetase, encoded by EPDCJKAB_04433.
- hydron + NADH(2-) + Trans-Dodec-2-enoyl-[acyl-carrier protein] → Dodecanoyl-ACP (n-C12:0ACP) + NAD(1-) in the cytosol. Enoyl-[acyl-carrier-protein] reductase (NADH) (n-C12:0), encoded by EPDCJKAB_02462.
- Dodecanoyl-ACP (n-C12:0ACP) + sn-glycerol 3-phosphate(2-) → 1-lauroyl-sn-glycerol 3-phosphate(2-) + Acyl carrier protein in the cytosol. Glycerol-3-phosphate acyltransferase (C12:0), encoded by EPDCJKAB_02803 and EPDCJKAB_04378.
- Dodecanoyl-ACP (n-C12:0ACP) + H2O → Acyl carrier protein + dodecanoate + hydron in the cytosol. Fatty-acyl-ACP hydrolase, encoded by EPDCJKAB_03507.
- 2-Acyl-sn-glycero-3-phosphoethanolamine (n-C12:0) + ATP(4-) + dodecanoate → adenosine 5'-monophosphate(2-) + Phosphatidylethanolamine (didodecanoyl, n-C12:0) + diphosphate(3-) in the cytosol. 2-acyl-glycerophospho-ethanolamine acyltransferase (n-C12:0), encoded by EPDCJKAB_00979.
- 2-Acyl-sn-glycero-3-phosphoglycerol (n-C12:0) + ATP(4-) + dodecanoate → adenosine 5'-monophosphate(2-) + Phosphatidylglycerol (didodecanoyl, n-C12:0) + diphosphate(3-) in the cytosol. 2-acyl-glycerophospho-glycerol acyltransferase (n-C12:0), encoded by EPDCJKAB_00979.
- hydron + NADH(2-) + Trans-Hexadec-2-enoyl-[acyl-carrier protein] → NAD(1-) + Palmitoyl-ACP (n-C16:0ACP) in the cytosol. Enoyl-[acyl-carrier-protein] reductase (NADH) (n-C16:0), encoded by EPDCJKAB_02462.
- H2O + Palmitoyl-ACP (n-C16:0ACP) → Acyl carrier protein + hydron + hexadecanoate in the cytosol. Fatty-acyl-ACP hydrolase, encoded by EPDCJKAB_03507.
- hydron + NADPH(4-) + Trans-Tetradec-2-enoyl-[acyl-carrier protein] → Myristoyl-ACP (n-C14:0ACP) + NADP(3-) in the cytosol. Enoyl-[acyl-carrier-protein] reductase (NADPH) (n-C14:0), encoded by EPDCJKAB_02462.
- hydron + Myristoyl-ACP (n-C14:0ACP) + phosphate → Acyl carrier protein + Tetradecanoyl-phosphate (n-C14:0) in the cytosol. Acyl-(acyl carrier protein):phosphate acyltransferase (C14:0), encoded by EPDCJKAB_02803 and EPDCJKAB_02807.
- sn-glycerol 3-phosphate(2-) + Tetradecanoyl-phosphate (n-C14:0) → 1-tetradecanoyl-sn-glycerol 3-phosphate + hydron + phosphate in the cytosol. Acyl-phosphate:glycerol-3-phosphate acyltransferase (C14:0), encoded by EPDCJKAB_00653.
- hydron + Phosphatidylserine (didodecanoyl, n-C12:0) → CO2 + Phosphatidylethanolamine (didodecanoyl, n-C12:0) in the cytosol. Phosphatidylserine decarboxylase (n-C12:0), encoded by EPDCJKAB_04218.
- But-2-enoyl-[acyl-carrier protein] + hydron + NADH(2-) → Butyryl-ACP (n-C4:0ACP) + NAD(1-) in the cytosol. Enoyl-[acyl-carrier-protein] reductase (NADH) (n-C4:0), encoded by EPDCJKAB_02462.
- glyceraldehyde 3-phosphate(2-) + NAD(1-) + phosphate ⇌ 3-phosphonato-D-glyceroyl phosphate(4-) + hydron + NADH(2-) in the cytosol. glyceraldehyde-3-phosphate dehydrogenase, encoded by EPDCJKAB_02390.
- hydron + Phosphatidylserine (dioctadec-11-enoyl, n-C18:1) → CO2 + Phosphatidylethanolamine (dioctadec-11-enoyl, n-C18:1) in the cytosol. Phosphatidylserine decarboxylase (n-C18:1), encoded by EPDCJKAB_04218.
- 2 (S)-S-adenosyl-L-methionine + Phosphatidylethanolamine (dioctadec-11-enoyl, n-C18:1) → 2 S-adenosyl-L-homocysteine zwitterion + Cyclopropane phosphatidylethanolamine (dioctadec-11,12-cyclo-anoyl, n-C18:0 cyclo) + 2 hydron in the cytosol. Cyclopropane fatty acid synthase (Phosphatidylethanolamine, n-C18:0), encoded by EPDCJKAB_02208.
- hydron + NADH(2-) + Trans-Hex-2-enoyl-[acyl-carrier protein] → Hexanoyl-ACP (n-C6:0ACP) + NAD(1-) in the cytosol. Enoyl-[acyl-carrier-protein] reductase (NADH) (n-C6:0), encoded by EPDCJKAB_02462.
- 2-dehydro-3-deoxy-D-gluconate + NAD(1-) → Ecoli_panGEMs__C04349 + hydron + NADH(2-) in the cytosol. 2-dehydro-3-deoxy-D-gluconate:NAD+ 5-oxidoreductase, encoded by EPDCJKAB_03355 and EPDCJKAB_04166.
- hydron + NADH(2-) + Trans-Oct-2-enoyl-[acyl-carrier protein] → NAD(1-) + Octanoyl-ACP (n-C8:0ACP) in the cytosol. Enoyl-[acyl-carrier-protein] reductase (NADH) (n-C8:0), encoded by EPDCJKAB_02462.
- hydron + Octanoyl-ACP (n-C8:0ACP) → Acyl carrier protein + Octanoate (protein bound) in the cytosol. Lipoyl(octanoyl) transferase, encoded by EPDCJKAB_03295.
- hydron + NADH(2-) + 4-oxobutanoate ⇌ Gamma-hydroxybutyrate + NAD(1-) in the cytosol. Gamma-hydroxybutyrate dehydrogenase (NADH), encoded by GAP.
- hydrogen peroxide + hydron + NADH(2-) → 2 H2O + NAD(1-) in the cytosol. NADH peroxidase (EC 1.11.1.1), encoded by EPDCJKAB_03317 and EPDCJKAB_03318.
- coenzyme A(4-) + 2 Flavodoxin semi oxidized + pyruvate ⇌ acetyl-CoA(4-) + CO2 + 2 Flavodoxin reduced + hydron in the cytosol. Pyruvate synthase, encoded by (EPDCJKAB_02405 and EPDCJKAB_03237) or (EPDCJKAB_02405 and EPDCJKAB_00938).
- 2-C-methyl-D-erythritol 2,4-cyclic diphosphate(2-) + 2 Flavodoxin reduced + hydron → 2 Flavodoxin semi oxidized + (2E)-4-hydroxy-3-methylbut-2-enyl diphosphate(3-) + H2O in the cytosol. 2C-methyl-D-erythritol 2,4 cyclodiphosphate dehydratase, encoded by (EPDCJKAB_01291 and EPDCJKAB_00938) or (EPDCJKAB_01291 and EPDCJKAB_03237).
- 2 Flavodoxin semi oxidized + NADPH(4-) → 2 Flavodoxin reduced + hydron + NADP(3-) in the cytosol. Flavodoxin reductase (NADPH), encoded by (EPDCJKAB_04506 and EPDCJKAB_00938) or (EPDCJKAB_04506 and EPDCJKAB_03237).
- ATP(4-) + 2 Flavodoxin reduced + 2 hydron → dATP(4-) + 2 Flavodoxin semi oxidized + H2O in the cytosol. Ribonucleoside-triphosphate reductase (ATP) (flavodoxin), encoded by (EPDCJKAB_04506 and EPDCJKAB_03237 and EPDCJKAB_04135 and EPDCJKAB_04136) or (EPDCJKAB_04506 and EPDCJKAB_00938 and EPDCJKAB_04135 and EPDCJKAB_04136) or (EPDCJKAB_03237 and EPDCJKAB_04135) or (EPDCJKAB_00938 and EPDCJKAB_04135).
- 2 Flavodoxin reduced + GTP(4-) + 2 hydron → dGTP(4-) + 2 Flavodoxin semi oxidized + H2O in the cytosol. Ribonucleoside-triphosphate reductase (GTP) (flavodoxin), encoded by (EPDCJKAB_04506 and EPDCJKAB_00938 and EPDCJKAB_04135 and EPDCJKAB_04136) or (EPDCJKAB_00938 and EPDCJKAB_04135) or (EPDCJKAB_04506 and EPDCJKAB_03237 and EPDCJKAB_04135 and EPDCJKAB_04136) or (EPDCJKAB_03237 and EPDCJKAB_04135).
- CTP(4-) + 2 Flavodoxin reduced + 2 hydron → dCTP(4-) + 2 Flavodoxin semi oxidized + H2O in the cytosol. Ribonucleoside-triphosphate reductase (CTP) (flavodoxin), encoded by (EPDCJKAB_04506 and EPDCJKAB_03237 and EPDCJKAB_04135 and EPDCJKAB_04136) or (EPDCJKAB_04506 and EPDCJKAB_00938 and EPDCJKAB_04135 and EPDCJKAB_04136) or (EPDCJKAB_00938 and EPDCJKAB_04135) or (EPDCJKAB_03237 and EPDCJKAB_04135).
- 2 Flavodoxin reduced + 2 hydron + UTP(4-) → dUTP(4-) + 2 Flavodoxin semi oxidized + H2O in the cytosol. Ribonucleoside-triphosphate reductase (UTP) (flavodoxin), encoded by (EPDCJKAB_04506 and EPDCJKAB_03237 and EPDCJKAB_04135 and EPDCJKAB_04136) or (EPDCJKAB_04506 and EPDCJKAB_00938 and EPDCJKAB_04135 and EPDCJKAB_04136) or (EPDCJKAB_03237 and EPDCJKAB_04135) or (EPDCJKAB_00938 and EPDCJKAB_04135).
- hydron + Malonyl-[acyl-carrier protein] + malonyl-CoA methyl ester(4-) → CO2 + coenzyme A(4-) + 3-Oxo-glutaryl-[acyl-carrier protein] methyl ester in the cytosol. 3-Oxo-glutaryl-[ACP] methyl ester synthase, encoded by EPDCJKAB_02806.
- hydron + NADPH(4-) + 3-Oxo-glutaryl-[acyl-carrier protein] methyl ester → 3-Hydroxyglutaryl-[acyl-carrier protein] methyl ester + NADP(3-) in the cytosol. 3-Oxo-glutaryl-[ACP] methyl ester reductase, encoded by EPDCJKAB_02804.
- 3-Hydroxyglutaryl-[acyl-carrier protein] methyl ester → Enoylglutaryl-[acyl-carrier protein] methyl ester + H2O in the cytosol. 3-Oxo-glutaryl-[ACP] methyl ester dehydratase, encoded by EPDCJKAB_03728.
- Enoylglutaryl-[acyl-carrier protein] methyl ester + hydron + NADPH(4-) → Glutaryl-[acyl-carrier protein] methyl ester + NADP(3-) in the cytosol. Enoylglutaryl-[ACP] methyl ester reductase, encoded by EPDCJKAB_02462.
- Glutaryl-[acyl-carrier protein] methyl ester + hydron + Malonyl-[acyl-carrier protein] → Acyl carrier protein + CO2 + 3-Oxo-pimeloyl-[acyl-carrier protein] methyl ester in the cytosol. 3-Oxo-pimeloyl-[ACP] methyl ester synthase, encoded by EPDCJKAB_01457.
- hydron + NADPH(4-) + 3-Oxo-pimeloyl-[acyl-carrier protein] methyl ester → 3-Hydroxypimeloyl-[acyl-carrier protein] methyl ester + NADP(3-) in the cytosol. 3-Oxo-pimeloyl-[ACP] methyl ester reductase, encoded by EPDCJKAB_02804.
- 3-Hydroxypimeloyl-[acyl-carrier protein] methyl ester → Enoylpimeloyl-[acyl-carrier protein] methyl ester + H2O in the cytosol. 3-Oxo-pimeloyl-[ACP] methyl ester dehydratase, encoded by EPDCJKAB_03728.
- Enoylpimeloyl-[acyl-carrier protein] methyl ester + hydron + NADPH(4-) → NADP(3-) + Pimeloyl-[acyl-carrier protein] methyl ester in the cytosol. Enoylpimeloyl-[ACP] methyl ester reductase, encoded by EPDCJKAB_02462.
- H2O + Pimeloyl-[acyl-carrier protein] methyl ester → methanol + Pimeloyl-[acyl-carrier protein] in the cytosol. Pimeloyl-[ACP] methyl ester esterase, encoded by EPDCJKAB_00311.
- L-alanine + Pimeloyl-[acyl-carrier protein] → (8S)-8-amino-7-oxononanoic acid zwitterion + Acyl carrier protein + CO2 in the cytosol. 8-amino-7-oxononanoate synthase, encoded by EPDCJKAB_03148.
- coenzyme A(4-) + 3-hydroxy-5-phosphonooxypentane-2,4-dione → acetyl-CoA(4-) + glycerone phosphate(2-) in the cytosol. 3-hydroxy-2,4-pentadione 5-phosphate thiolase, encoded by GAP.
- acetyl-CoA(4-) + DTDP-4-amino-4,6-dideoxy-D-galactose → coenzyme A(4-) + DTDP-4-acetamido-4,6-dideoxy-D-galactose + hydron in the cytosol. DTDP-4-amino-4,6-dideoxy-D-glucose acetyltransferase, encoded by EPDCJKAB_04661.
- DTDP-4-acetamido-4,6-dideoxy-D-galactose + beta-D-ManNAcA-(1->4)-alpha-D-GlcNAc-1-diphospho-ditrans,polycis-undecaprenol(3-) → dTDP(3-) + hydron + alpha-D-FucNAc4-(1->4)-beta-D-ManNAcA-(1->4)-D-GlcNAc-undecaprenyl diphosphate(3-) in the cytosol. DTDP-N-4-acetamido-4,6-dideoxy-D-galactose transferase, encoded by EPDCJKAB_04658.
- hydron + phosphate + Cis-tetradec-7-enoyl-[acyl-carrier protein] (n-C14:1) → Acyl carrier protein + Tetradecanoyl-phosphate (n-C14:1) in the cytosol. Acyl-(acyl carrier protein):phosphate acyltransferase (C14:1), encoded by EPDCJKAB_02803 and EPDCJKAB_02807.
- sn-glycerol 3-phosphate(2-) + Tetradecanoyl-phosphate (n-C14:1) → 1-tetradec-7-enoyl-sn-glycerol 3-phosphate + hydron + phosphate in the cytosol. Acyl-phosphate:glycerol-3-phosphate acyltransferase (C14:1), encoded by EPDCJKAB_00653.
- hydron + Cis-hexadec-9-enoyl-[acyl-carrier protein] (n-C16:1) + phosphate → Acyl carrier protein + Hexadecanoyl-phosphate (n-C16:1) in the cytosol. Acyl-(acyl carrier protein):phosphate acyltransferase (C16:1), encoded by EPDCJKAB_02803 and EPDCJKAB_02807.
- sn-glycerol 3-phosphate(2-) + Hexadecanoyl-phosphate (n-C16:1) → 1-hexadec-9-enoyl-sn-glycerol 3-phosphate + hydron + phosphate in the cytosol. Acyl-phosphate:glycerol-3-phosphate acyltransferase (C16:1), encoded by EPDCJKAB_00653.
- FADH2(2-) + 2 hydron + IscU with two bound [2Fe-2S] clusters → FAD + IscU with bound [4Fe-4S] cluster in the cytosol. ISC [4Fe-4S] Reduction, encoded by EPDCJKAB_01277.
- 4 hydron + IscU with bound [4Fe-4S] cluster → tetra-mu3-sulfido-tetrairon(2+) + IscU scaffold protein in the cytosol. ISC [4Fe-4S] Transfer, encoded by EPDCJKAB_01277 and EPDCJKAB_01278.
- 2 tetra-mu3-sulfido-tetrairon(2+) + hydrogen peroxide + 2 hydron → 2 [3Fe-4S] damaged iron-sulfur cluster + 2 iron(3+) + 2 H2O in the cytosol. Iron-sulfur cluster damage (peroxide, spontaneous), spontaneous (no gene).
- [3Fe-4S] damaged iron-sulfur cluster + iron(2+) → tetra-mu3-sulfido-tetrairon(2+) in the cytosol. Iron-sulfur cluster repair, encoded by EPDCJKAB_04161.
- 2 tetra-mu3-sulfido-tetrairon(2+) + 2 hydron + 2 nitric oxide → 2 [3Fe-4S] damaged iron-sulfur cluster + 2 iron(3+) + H2O + dinitrogen oxide in the cytosol. Iron-sulfur cluster damage (nitrous oxide, spontaneous), spontaneous (no gene).
- [2Fe-1S] desulfurated iron-sulfur cluster + IscS with bound sulfur + IscU scaffold protein → 4 hydron + IscS sulfur acceptor protein + IscU with bound [2Fe-2S] cluster in the cytosol. ISC [2Fe-2S] regeneration, encoded by EPDCJKAB_01277 and EPDCJKAB_01276.
- 4 hydron + IscU with bound [2Fe-2S] cluster → di-mu-sulfido-diiron(2+) + IscU scaffold protein in the cytosol. ISC [2Fe-2S] Transfer, encoded by EPDCJKAB_01277 and EPDCJKAB_01278.
- FADH2(2-) + 2 iron(2+) + 2 IscS with bound sulfur + IscU with bound [2Fe-2S] cluster → FAD + 6 hydron + 2 IscS sulfur acceptor protein + IscU with two bound [2Fe-2S] clusters in the cytosol. ISC [2Fe-2S] Synthesis II, encoded by EPDCJKAB_01276 and EPDCJKAB_01277.
- (6S)-5-formyltetrahydrofolate(2-) + hydron → H2O + (6R)-5,10-methenyltetrahydrofolate in the cytosol. Aminomethyltransferase, encoded by EPDCJKAB_00923.
- Dodecanoyl-ACP (n-C12:0ACP) + hydron + phosphate → Acyl carrier protein + Dodecanoly-phosphate (n-C12:0) in the cytosol. Acyl-(acyl carrier protein):phosphate acyltransferase (C12:0), encoded by EPDCJKAB_02803 and EPDCJKAB_02807.
- Dodecanoly-phosphate (n-C12:0) + sn-glycerol 3-phosphate(2-) → 1-lauroyl-sn-glycerol 3-phosphate(2-) + hydron + phosphate in the cytosol. Acyl-phosphate:glycerol-3-phosphate acyltransferase (C12:0), encoded by EPDCJKAB_00653.
- hydron + Palmitoyl-ACP (n-C16:0ACP) + phosphate → Acyl carrier protein + Hexadecanoyl-phosphate (n-C16:0) in the cytosol. Acyl-(acyl carrier protein):phosphate acyltransferase (C16:0), encoded by EPDCJKAB_02803 and EPDCJKAB_02807.
- H2O + Hexadecanoyl-phosphate (n-C16:0) → 2 hydron + hexadecanoate + phosphate in the cytosol. Acylphosphatase (C16:0), encoded by EPDCJKAB_02912.
- 6,7-Dihydropteridine + 3 hydron + NADPH(4-) → NADP(3-) + 5,6,7,8-tetrahydropteridine in the cytosol. Dihydropteridine reductase, encoded by EPDCJKAB_03361.
- 6,7-Dihydropteridine + 3 hydron + NADH(2-) → NAD(1-) + 5,6,7,8-tetrahydropteridine in the cytosol. Dihydropteridine reductase (NADH), encoded by EPDCJKAB_03361.
- ATP(4-) + dehydroglycinate + 1-deoxy-D-xylulose 5-phosphate(2-) + hydron + IscS with bound sulfur + NADPH(4-) → 4-methyl-5-(2-phosphonatooxyethyl)thiazole(2-) + adenosine 5'-monophosphate(2-) + CO2 + 2 H2O + IscS sulfur acceptor protein + NADP(3-) + diphosphate(3-) in the cytosol. Thiazole phosphate synthesis, encoded by EPDCJKAB_03488 and EPDCJKAB_04438 and EPDCJKAB_01276 and EPDCJKAB_04435 and EPDCJKAB_04436.
- ATP(4-) + hydron + octanoate → adenosine 5'-monophosphate(2-) + Octanoate (protein bound) + diphosphate(3-) in the cytosol. Octanoate non-lipoylated apo domain ligase, encoded by EPDCJKAB_03934.
- ATP(4-) + hydron + Ecoli_panGEMs__h2co3 + L-threonine zwitterion → Ecoli_panGEMs__C20641 + H2O + diphosphate(3-) in the cytosol. ATP:L-threonyl,HCO3- adenylyltransferase, encoded by EPDCJKAB_00439.
- Ecoli_panGEMs__C17324 + Ecoli_panGEMs__C20641 → Ecoli_panGEMs__C20751 + adenosine 5'-monophosphate(2-) in the cytosol. L-threonylcarbamoyladenylate:adenine37 in tRNA N6-L-threonylcarbamoyltransferase, encoded by EPDCJKAB_00648.
- 2-Acyl-sn-glycero-3-phosphoglycerol (n-C16:0) + ATP(4-) + hexadecanoate → adenosine 5'-monophosphate(2-) + Phosphatidylglycerol (dihexadecanoyl, n-C16:0) + diphosphate(3-) in the cytosol. 2-acyl-glycerophospho-glycerol acyltransferase (n-C16:0), encoded by EPDCJKAB_00979.
- 2-Acyl-sn-glycero-3-phosphoglycerol (n-C16:0) + Phosphatidylglycerol (dihexadecanoyl, n-C16:0) → Acyl phosphatidylglycerol (n-C16:0) + sn-glycero-3-phosphoglycerol(1-) in the cytosol. Lysophospholipase L2 (acyltransferase, 2-acyl-glycerophosphoglycerol, n-C16:0), encoded by EPDCJKAB_04622.
- 2-hexadecanoyl-sn-glycero-3-phosphoethanolamine zwitterion + Phosphatidylglycerol (dihexadecanoyl, n-C16:0) → Acyl phosphatidylglycerol (n-C16:0) + glycerophosphatidylethanolamine in the cytosol. Lysophospholipase L2 (acyltransferase, 2-acyl-glycerophosphoethanolamine, n-C16:0), encoded by EPDCJKAB_04622.
- sn-glycerol 3-phosphate(2-) + Hexadecanoyl-phosphate (n-C16:0) → 1-palmitoyl-sn-glycerol 3-phosphate(2-) + hydron + phosphate in the cytosol. Acyl-phosphate:glycerol-3-phosphate acyltransferase (C16:0), encoded by EPDCJKAB_00653.
- Dodecanoly-phosphate (n-C12:0) + H2O → dodecanoate + 2 hydron + phosphate in the cytosol. Acylphosphatase (C12:0), encoded by EPDCJKAB_02912.
- H2O + Hexadecanoyl-phosphate (n-C16:1) → 2 hydron + palmitoleate + phosphate in the cytosol. Acylphosphatase (C16:1), encoded by EPDCJKAB_02912.
- 2-Acyl-sn-glycero-3-phosphoethanolamine (n-C16:1) + ATP(4-) + palmitoleate → adenosine 5'-monophosphate(2-) + Phosphatidylethanolamine (dihexadec-9enoyl, n-C16:1) + diphosphate(3-) in the cytosol. 2-acyl-glycerophospho-ethanolamine acyltransferase (n-C16:1), encoded by EPDCJKAB_00979.
- 2-Acyl-sn-glycero-3-phosphoglycerol (n-C16:1) + ATP(4-) + palmitoleate → adenosine 5'-monophosphate(2-) + Phosphatidylglycerol (dihexadec-9-enoyl, n-C16:1) + diphosphate(3-) in the cytosol. 2-acyl-glycerophospho-glycerol acyltransferase (n-C16:1), encoded by EPDCJKAB_00979.
- 2-Acyl-sn-glycero-3-phosphoglycerol (n-C16:1) + Phosphatidylglycerol (dihexadec-9-enoyl, n-C16:1) → Acyl phosphatidylglycerol (n-C16:1) + sn-glycero-3-phosphoglycerol(1-) in the cytosol. Lysophospholipase L2 (acyltransferase, 2-acyl-glycerophosphoglycerol, n-C16:1), encoded by EPDCJKAB_04622.
- 2 (S)-S-adenosyl-L-methionine + Phosphatidylglycerol (dihexadec-9-enoyl, n-C16:1) → 2 S-adenosyl-L-homocysteine zwitterion + Cyclopropane phosphatidylglycerol (dihexadec-9,10-cyclo-anoyl, n-C16:0 cyclo) + 2 hydron in the cytosol. Cyclopropane fatty acid synthase (Phosphatidylglycerol, n-C16:0), encoded by EPDCJKAB_02208.
- 2-Acyl-sn-glycero-3-phosphoethanolamine (n-C16:1) + Phosphatidylglycerol (dihexadec-9-enoyl, n-C16:1) → Acyl phosphatidylglycerol (n-C16:1) + glycerophosphatidylethanolamine in the cytosol. Lysophospholipase L2 (acyltransferase, 2-acyl-glycerophosphoethanolamine, n-C16:1), encoded by EPDCJKAB_04622.
- H2O + Tetradecanoyl-phosphate (n-C14:1) → 2 hydron + phosphate + myristoleate in the cytosol. Acylphosphatase (C14:1), encoded by EPDCJKAB_02912.
- 2-Acyl-sn-glycero-3-phosphoethanolamine (n-C14:1) + ATP(4-) + myristoleate → adenosine 5'-monophosphate(2-) + Phosphatidylethanolamine (ditetradec-7-enoyl, n-C14:1) + diphosphate(3-) in the cytosol. 2-acyl-glycerophospho-ethanolamine acyltransferase (n-C14:1), encoded by EPDCJKAB_00979.
- 2-Acyl-sn-glycero-3-phosphoglycerol (n-C14:1) + ATP(4-) + myristoleate → adenosine 5'-monophosphate(2-) + Phosphatidylglycerol (ditetradec-7-enoyl, n-C14:1) + diphosphate(3-) in the cytosol. 2-acyl-glycerophospho-glycerol acyltransferase (n-C14:1), encoded by EPDCJKAB_00979.
- 2-Acyl-sn-glycero-3-phosphoglycerol (n-C14:1) + Phosphatidylglycerol (ditetradec-7-enoyl, n-C14:1) → Acyl phosphatidylglycerol (n-C14:1) + sn-glycero-3-phosphoglycerol(1-) in the cytosol. Lysophospholipase L2 (acyltransferase, 2-acyl-glycerophosphoglycerol, n-C14:1), encoded by EPDCJKAB_04622.
- 2-Acyl-sn-glycero-3-phosphoethanolamine (n-C14:1) + Phosphatidylglycerol (ditetradec-7-enoyl, n-C14:1) → Acyl phosphatidylglycerol (n-C14:1) + glycerophosphatidylethanolamine in the cytosol. Lysophospholipase L2 (acyltransferase, 2-acyl-glycerophosphoethanolamine, n-C14:1), encoded by EPDCJKAB_04622.
- acetyl-CoA(4-) + L-phenylalanine zwitterion → Ecoli_panGEMs__C03519 + coenzyme A(4-) in the cytosol. acetyl-CoA:L-phenylalanine N-acetyltransferase, encoded by EPDCJKAB_00281.
- acetyl-CoA(4-) + Rhamanosyl-N-acetylglucosamyl-undecaprenyl diphosphate → O-acetyl-rhamanosyl-N-acetylglucosamyl-undecaprenyl diphosphate + coenzyme A(4-) in the cytosol. Rhamanosyl-N-acetylglucosamyl-undecaprenyl diphosphate O-acetyltransferase (LPS O16 antigen biosynthesis), encoded by GAP.